One subsystem of Generated from BioCyc Pathway/Genome Database (eriwitt/HelpColForPTools), a genome-scale metabolic model of an organism or community that the file does not name: 4 reactions and 6 genes.

1. RXN-16629, EC 2.3.1.41, 2.3.1.179
   an oleoyl-[acp] + a malonyl-[acp] + H+ → an (11Z)-3-oxo-icos-11-enoyl-[acp] + a soluble [acyl-carrier protein] + CO2  (CCO-CYTOSOL)
   Genes: (Swol_1848) or (Swol_1853)

2. RXN-16630, EC 1.1.1.100
   an (11Z)-3-oxo-icos-11-enoyl-[acp] + NADPH + H+ → a (3R,11Z)-3-hydroxy-icos-11-enoyl-[acp] + NADP+  (CCO-CYTOSOL)
   Genes: (Swol_1850) or (Swol_1910)

3. RXN-16631, EC 4.2.1.59
   a (3R,11Z)-3-hydroxy-icos-11-enoyl-[acp] → an (2E,11Z)-icosa-2,11-dienoyl-[acp] + H2O  (CCO-CYTOSOL)
   Genes: Swol_1847

4. RXN-16632, EC 1.3.1.9
   an (2E,11Z)-icosa-2,11-dienoyl-[acp] + NADH + H+ → a gondoyl-[acp] + NAD+  (CCO-CYTOSOL)
   Genes: Swol_1852

Subsystem: gondoate biosynthesis (anaerobic)